One subsystem of EMBL GEMs Cryptobacterium curtum DSM 15641, a genome-scale metabolic model of Cryptobacterium curtum DSM 15641: 3 reactions and 2 genes.
The model file names no subsystems; reactions are grouped by the subsystem or pathway that their identifiers have in BiGG, VMH, KEGG or MetaCyc, so a group may be only a fragment of its pathway.

1. Nicotinate-mononucleotide adenylyltransferase, EC 6.3.5.1
   ATP + Deamino-NAD+ + L-Glutamine + H2O -> AMP + L-Glutamate + H+ + NAD+ + Diphosphate  (cytosol)
   Genes: WP_015778721.1

2. Nicotinamide ribonucleotide phosphohydrolase, EC 3.1.3.5
   H2O + NMN -> Phosphate + N Ribosylnicotinamide C11H15N2O5  (cytosol)

3. Purine nucleoside phosphorylase, EC 2.4.2.1
   Phosphate + N Ribosylnicotinamide C11H15N2O5 <-> H+ + Nicotinamide + Alpha-D-Ribose 1-phosphate  (cytosol)
   Genes: WP_012803276.1

Subsystem: NAD Metabolism